Pyrimidine metabolism - Listeria ivanovii subsp. londoniensis WSLC 30167
KEGG pathway lia00240
Organism: Listeria ivanovii subsp. londoniensis WSLC 30167 (Prokaryotes > Bacteria > Bacilli > Listeria)
Genes are placed on KEGG's reference pathway by orthology. The organism may not use every step.
Class: Metabolism > Nucleotide metabolism

## Pyrimidine deoxyribonucleotide biosynthesis, UDP => dTTP (module M00938, complete in this genome)
1. UDP => dUDP. dUDP + Thioredoxin disulfide + H2O <=> Thioredoxin + UDP (R02018, EC 1.17.4.1). Catalysed by ribonucleoside-diphosphate reductase alpha chain: JL58_11445; ribonucleoside-diphosphate reductase beta chain: JL58_11440.
2. dUDP <=> dUTP. ATP + dUDP <=> ADP + dUTP (R02331, EC 2.7.4.6). Catalysed by nucleoside-diphosphate kinase: JL58_10260.
3. dUTP => dUMP. dUTP + H2O <=> dUMP + Diphosphate (R02100, EC 3.6.1.23). Catalysed by dUTP diphosphatase: JL58_08970.
4. dUMP => dTMP. dUMP + 5,10-Methylenetetrahydrofolate <=> Dihydrofolate + dTMP (R02101, EC 2.1.1.45). Catalysed by thymidylate synthase: JL58_09980.
5. dTMP => dTDP. ATP + dTMP <=> ADP + dTDP (R02094, EC 2.7.4.9). Catalysed by dTMP kinase: JL58_14145.
6. dTDP <=> dTTP. ATP + dTDP <=> ADP + dTTP (R02093, EC 2.7.4.6). Catalysed by nucleoside-diphosphate kinase: JL58_10260.

## Pyrimidine ribonucleotide biosynthesis, UMP => UDP/UTP,CDP/CTP (module M00052, complete in this genome)
1. UMP <=> UDP. ATP + UMP <=> ADP + UDP (R00158, EC 2.7.4.22). Catalysed by uridylate kinase: pyrH (JL58_06830).
2. UDP <=> UTP. ATP + UDP <=> ADP + UTP (R00156, EC 2.7.4.6). Catalysed by nucleoside-diphosphate kinase: JL58_10260.
3. UTP => CTP. ATP + UTP + Ammonia <=> ADP + Orthophosphate + CTP (R00571, EC 6.3.4.2). Catalysed by CTP synthase: JL58_13225. Alternatively: ATP + UTP + L-Glutamine + H2O <=> ADP + Orthophosphate + CTP + L-Glutamate (R00573, EC 6.3.4.2). Catalysed by CTP synthase: JL58_13225.
4. CTP <=> CDP. ATP + CDP <=> ADP + CTP (R00570, EC 2.7.4.6). Catalysed by nucleoside-diphosphate kinase: JL58_10260.

## Deoxyribonucleotide biosynthesis, ADP/GDP/CDP/UDP => dATP/dGTP/dCTP/dUTP (module M00053, complete in this genome)
1. ADP => dADP. dADP + Thioredoxin disulfide + H2O <=> Thioredoxin + ADP (R02017, EC 1.17.4.1). Catalysed by ribonucleoside-diphosphate reductase alpha chain: JL58_11445; ribonucleoside-diphosphate reductase beta chain: JL58_11440.
2. dADP => dATP. ATP + dADP <=> ADP + dATP (R01137, EC 2.7.4.6). Catalysed by nucleoside-diphosphate kinase: JL58_10260.
3. New starting compound: GDP => dGDP. dGDP + Thioredoxin disulfide + H2O <=> GDP + Thioredoxin (R02019, EC 1.17.4.1). Catalysed by ribonucleoside-diphosphate reductase alpha chain: JL58_11445; ribonucleoside-diphosphate reductase beta chain: JL58_11440.
4. dGDP => dGTP. ATP + dGDP <=> ADP + dGTP (R01857, EC 2.7.4.6). Catalysed by nucleoside-diphosphate kinase: JL58_10260.
5. New starting compound: CDP => dCDP. dCDP + Thioredoxin disulfide + H2O <=> Thioredoxin + CDP (R02024, EC 1.17.4.1). Catalysed by ribonucleoside-diphosphate reductase alpha chain: JL58_11445; ribonucleoside-diphosphate reductase beta chain: JL58_11440.
6. dCDP <=> dCTP. ATP + dCDP <=> ADP + dCTP (R02326, EC 2.7.4.6). Catalysed by nucleoside-diphosphate kinase: JL58_10260.
7. New starting compound: UDP => dUDP. Reaction R02018 (JL58_11445, JL58_11440), as in step 1 of module M00938.
8. dUDP <=> dUTP. Reaction R02331 (JL58_10260), as in step 2 of module M00938.

## De novo pyrimidine biosynthesis, glutamine (+ PRPP) => UMP (module M00051, partly present)
1. L-Glutamine => Carbamoyl phosphate. 2 ATP + L-Glutamine + HCO3- + H2O <=> 2 ADP + Orthophosphate + L-Glutamate + Carbamoyl phosphate (R00575, EC 6.3.5.5). Catalysed by carbamoyl-phosphate synthase large subunit: JL58_09780; carbamoyl-phosphate synthase small subunit: JL58_09785.
2. Carbamoyl phosphate => N-Carbamoyl-L-aspartate. Carbamoyl phosphate + L-Aspartate <=> Orthophosphate + N-Carbamoyl-L-aspartate (R01397, EC 2.1.3.2). Catalysed by aspartate carbamoyltransferase catalytic subunit: JL58_09795.
3. N-Carbamoyl-L-aspartate <=> (S)-Dihydroorotate. (S)-Dihydroorotate + H2O <=> N-Carbamoyl-L-aspartate (R01993, EC 3.5.2.3). Catalysed by dihydroorotase: JL58_09790.
4. (S)-Dihydroorotate <=> Orotate. (S)-Dihydroorotate + NAD+ <=> Orotate + H+ + NADH (R01869, EC 1.3.1.14). Catalysed by dihydroorotate dehydrogenase electron transfer subunit: JL58_09775; dihydroorotate dehydrogenase (NAD+) catalytic subunit: JL58_09770.
5. Orotate + 5-Phospho-alpha-D-ribose 1-diphosphate <=> Orotidine 5'-phosphate. Orotidine 5'-phosphate + Diphosphate <=> Orotate + 5-Phospho-alpha-D-ribose 1-diphosphate (R01870, EC 2.4.2.10). Catalysed by orotate phosphoribosyltransferase: JL58_09760.
6. Orotidine 5'-phosphate => UMP. Orotidine 5'-phosphate <=> UMP + CO2 (R00965, EC 4.1.1.23). Catalysed by orotidine-5'-phosphate decarboxylase: JL58_09765.

## Further reactions
* 3-Ureidopropionate => beta-Alanine. 3-Ureidopropionate + H2O <=> beta-Alanine + CO2 + Ammonia (R00905, EC 3.5.1.6). Catalysed by beta-ureidopropionase / N-carbamoyl-L-amino-acid hydrolase: JL58_02580.
* (R)-3-Ureidoisobutyrate => (R)-3-Amino-2-methylpropanoate. (R)-3-Ureidoisobutyrate + H2O <=> (R)-3-Amino-2-methylpropanoate + CO2 + Ammonia (R04666, EC 3.5.1.6). Catalysed by beta-ureidopropionase / N-carbamoyl-L-amino-acid hydrolase: JL58_02580.
* Uracil => UMP. UMP + Diphosphate <=> Uracil + 5-Phospho-alpha-D-ribose 1-diphosphate (R00966, EC 2.4.2.9). Catalysed by uracil phosphoribosyltransferase: upp (JL58_13105); pyrimidine operon attenuation protein / uracil phosphoribosyltransferase: JL58_09805.
* Uridine => UMP. ATP + Uridine <=> ADP + UMP (R00964, EC 2.7.1.48). Catalysed by uridine kinase: JL58_07840.
* Uracil <=> Pseudouridine 5'-phosphate. Uracil + D-Ribose 5-phosphate <=> Pseudouridine 5'-phosphate + H2O (R01055, EC 4.2.1.70). Catalysed by pseudouridylate synthase: JL58_12050.
* Uridine => UMP. UTP + Uridine <=> UDP + UMP (R00967). Catalysed by uridine kinase: JL58_07840.
* Uridine => UMP. GTP + Uridine <=> GDP + UMP (R00968, EC 2.7.1.48). Catalysed by uridine kinase: JL58_07840.
* Uridine => UMP. ITP + Uridine <=> IDP + UMP (R00970). Catalysed by uridine kinase: JL58_07840.
* Uridine <=> Uracil. Uridine + Orthophosphate <=> Uracil + alpha-D-Ribose 1-phosphate (R01876, EC 2.4.2.2). Catalysed by pyrimidine-nucleoside phosphorylase: deoA (JL58_10585).
* Uridine => UMP. dGTP + Uridine <=> dGDP + UMP (R01880). Catalysed by uridine kinase: JL58_07840.
* Uridine => UMP. dTTP + Uridine <=> dTDP + UMP (R02097). Catalysed by uridine kinase: JL58_07840.
* Uridine => UMP. dCTP + Uridine <=> dCDP + UMP (R02327). Catalysed by uridine kinase: JL58_07840.
* Uridine => UMP. dUTP + Uridine <=> dUDP + UMP (R02332). Catalysed by uridine kinase: JL58_07840.
* dUMP => dUDP. ATP + dUMP <=> ADP + dUDP (R02098, EC 2.7.4.9). Catalysed by dTMP kinase: JL58_14145.
* Deoxyuridine => dUMP. ATP + Deoxyuridine <=> ADP + dUMP (R02099, EC 2.7.1.21). Catalysed by thymidine kinase: JL58_13135.
* Deoxyuridine <=> Uracil. Deoxyuridine + Orthophosphate <=> Uracil + 2-Deoxy-D-ribose 1-phosphate (R02484, EC 2.4.2.2). Catalysed by pyrimidine-nucleoside phosphorylase: deoA.
* Thymidine => dTMP. ATP + Thymidine <=> ADP + dTMP (R01567, EC 2.7.1.21). Catalysed by thymidine kinase: JL58_13135.
* Thymidine <=> Thymine + 2-Deoxy-D-ribose 1-phosphate. Thymidine + Orthophosphate <=> Thymine + 2-Deoxy-D-ribose 1-phosphate (R01570, EC 2.4.2.2). Catalysed by pyrimidine-nucleoside phosphorylase: deoA.
* UTP => dUTP. UTP + Formate <=> dUTP + CO2 + H2O (R11635, EC 1.1.98.6). Catalysed by ribonucleoside-triphosphate reductase (formate): JL58_01540.
* Cytosine <=> Cytidine. Cytidine + Orthophosphate <=> Cytosine + alpha-D-Ribose 1-phosphate (R02296, EC 2.4.2.2). Catalysed by pyrimidine-nucleoside phosphorylase: deoA.
* Cytidine => CMP. ATP + Cytidine <=> ADP + CMP (R00513, EC 2.7.1.48). Catalysed by uridine kinase: JL58_07840.
* Cytidine => CMP. UTP + Cytidine <=> UDP + CMP (R00516). Catalysed by uridine kinase: JL58_07840.
* CMP <=> CDP. ATP + CMP <=> ADP + CDP (R00512, EC 2.7.4.25). Catalysed by CMP/dCMP kinase: JL58_10310.
* dCMP => dUMP. dCMP + H2O <=> dUMP + Ammonia (R01663, EC 3.5.4.12). Catalysed by dCMP deaminase: JL58_07770.
* dCMP <=> dCDP. ATP + dCMP <=> ADP + dCDP (R01665, EC 2.7.4.25). Catalysed by CMP/dCMP kinase: JL58_10310.
* 2'-Deoxy-5-hydroxymethylcytidine-5'-diphosphate => 2'-Deoxy-5-hydroxymethylcytidine-5'-triphosphate. 2'-Deoxy-5-hydroxymethylcytidine-5'-diphosphate + ATP <=> 2'-Deoxy-5-hydroxymethylcytidine-5'-triphosphate + ADP (R00139, EC 2.7.4.6). Catalysed by nucleoside-diphosphate kinase: JL58_10260.
* Deoxycytidine => Deoxyuridine. Deoxycytidine + H2O <=> Deoxyuridine + Ammonia (R02485, EC 3.5.4.5). Catalysed by cytidine deaminase: JL58_07670.
* Cytidine => CMP. GTP + Cytidine <=> GDP + CMP (R00517, EC 2.7.1.48). Catalysed by uridine kinase: JL58_07840.
* Cytidine => CMP. dATP + Cytidine <=> dADP + CMP (R01548). Catalysed by uridine kinase: JL58_07840.
* Cytidine => Uridine. Cytidine + H2O <=> Uridine + Ammonia (R01878, EC 3.5.4.5). Catalysed by cytidine deaminase: JL58_07670.
* Cytidine => CMP. dGTP + Cytidine <=> dGDP + CMP (R02091). Catalysed by uridine kinase: JL58_07840.
* Cytidine => CMP. dCTP + Cytidine <=> dCDP + CMP (R02371). Catalysed by uridine kinase: JL58_07840.
* Cytidine => CMP. dUTP + Cytidine <=> dUDP + CMP (R02372). Catalysed by uridine kinase: JL58_07840.
* CTP => dCTP. CTP + Formate <=> dCTP + CO2 + H2O (R11636, EC 1.1.98.6). Catalysed by ribonucleoside-triphosphate reductase (formate): JL58_01540.
* 2',3'-Cyclic UMP => 3'-UMP. 2',3'-Cyclic UMP + H2O <=> 3'-UMP (R03538, EC 3.1.4.16). Catalysed by 2',3'-cyclic-nucleotide 2'-phosphodiesterase: JL58_07270.
* 2',3'-Cyclic CMP => 3'-CMP. 2',3'-Cyclic CMP + H2O <=> 3'-CMP (R03929, EC 3.1.4.16). Catalysed by 2',3'-cyclic-nucleotide 2'-phosphodiesterase: JL58_07270.

## Modules complete in this genome
* Pyrimidine ribonucleotide biosynthesis, UMP => UDP/UTP,CDP/CTP (M00052)
* Deoxyribonucleotide biosynthesis, ADP/GDP/CDP/UDP => dATP/dGTP/dCTP/dUTP (M00053)
* Pyrimidine deoxyribonucleotide biosynthesis, UDP => dTTP (M00938)
